# Bacterial secretion system - Shewanella sp. JNE2
KEGG pathway shej03070
Organism: Shewanella sp. JNE2 (Prokaryotes > Bacteria > other Gammaproteobacteria > Shewanella)
The steps and any description are KEGG's general ones. This genome's genes are matched to them by orthology.
Class: Environmental Information Processing > Membrane transport

Genes:
MZ182_02575: TolC family protein [K12340]
tolC (MZ182_03485): outer membrane channel protein TolC [K12340]
gspD (MZ182_01985): type II secretion system secretin GspD [K02453]
gspC (MZ182_01980): type II secretion system protein GspC [K02452]
gspF (MZ182_01995): type II secretion system inner membrane protein GspF [K02455]
gspG (MZ182_02000): type II secretion system major pseudopilin GspG [K02456]
gspH (MZ182_02005): type II secretion system minor pseudopilin GspH [K02457]
gspI (MZ182_02010): type II secretion system minor pseudopilin GspI [K02458]
gspJ (MZ182_02015): type II secretion system minor pseudopilin GspJ [K02459]
gspK (MZ182_02020): type II secretion system minor pseudopilin GspK [K02460]
gspL (MZ182_02025): type II secretion system protein GspL [K02461]
MZ182_02030: type II secretion system protein M [K02462]
gspE (MZ182_01990): type II secretion system ATPase GspE [K02454; EC 7.4.2.8]
secD (MZ182_12510): protein translocase subunit SecD [K03072]
secD (MZ182_15410): protein translocase subunit SecD [K03072]
secF (MZ182_12505): protein translocase subunit SecF [K03074]
secF (MZ182_15405): protein translocase subunit SecF [K03074]
secE (MZ182_00755): preprotein translocase subunit SecE [K03073]
secG (MZ182_15370): preprotein translocase subunit SecG [K03075]
secY (MZ182_00920): preprotein translocase subunit SecY [K03076]
yajC (MZ182_12515): preprotein translocase subunit YajC [K03210]
yidC (MZ182_20330): membrane protein insertase YidC [K03217]
secA (MZ182_01835): preprotein translocase subunit SecA [K03070; EC 7.4.2.8]
ftsY (MZ182_19530): signal recognition particle-docking protein FtsY [K03110]
secB (MZ182_20085): protein-export chaperone SecB [K03071]
ffh (MZ182_05555): signal recognition particle protein [K03106; EC 3.6.5.4]
tatA (MZ182_02190): Sec-independent protein translocase subunit TatA [K03116]
tatB (MZ182_02185): Sec-independent protein translocase protein TatB [K03117]
tatC (MZ182_02180): twin-arginine translocase subunit TatC [K03118]
